# Carbon metabolism - Rhodoferax sp. BAB1
KEGG pathway rhob01200
Organism: Rhodoferax sp. BAB1 (Prokaryotes > Bacteria > Betaproteobacteria > Rhodoferax)
Genes are placed on KEGG's reference pathway by orthology. The organism may not use every step.
Only part of this genome's gene assignments is listed here.
Class: Pathway map

Carbon metabolism is the most basic aspect of life. This map presents an overall view of central carbon metabolism, where the number of carbons is shown for each compound denoted by a circle, excluding a cofactor (CoA, CoM, THF, or THMPT) that is replaced by an asterisk. The map contains carbon utilization pathways of glycolysis (map00010), pentose phosphate pathway (map00030), and citrate cycle (map00020), and six known carbon fixation pathways (map00710 and map00720) as well as some pathways of methane metabolism (map00680). The six carbon fixation pathways are: (1) reductive pentose phosphate cycle (Calvin cycle) in plants and cyanobacteria that perform oxygenic photosynthesis, (2) reductive citrate cycle in photosynthetic green sulfur bacteria and some chemolithoautotrophs, (3) 3-hydroxypropionate bi-cycle in photosynthetic green nonsulfur bacteria, two variants of 4-hydroxybutyrate pathways in Crenarchaeota called (4) hydroxypropionate-hydroxybutyrate cycle and (5) dicarboxylate-hydroxybutyrate cycle, and (6) reductive acetyl-CoA pathway in methanogenic bacteria.

[Glycolysis, core module involving three-carbon compounds (module M00002, complete in this genome)]
(1) Glycerone phosphate <=> D-Glyceraldehyde 3-phosphate. Reaction R01015.
(2) D-Glyceraldehyde 3-phosphate <=> 3-Phospho-D-glyceroyl phosphate. D-Glyceraldehyde 3-phosphate + Orthophosphate + NAD+ <=> 3-Phospho-D-glyceroyl phosphate + NADH + H+ (R01061, EC 1.2.1.12). Catalysed by glyceraldehyde 3-phosphate dehydrogenase (phosphorylating): gap (HTY51_01280), gap (HTY51_16905).
(3) 3-Phospho-D-glyceroyl phosphate <=> 3-Phospho-D-glycerate. ATP + 3-Phospho-D-glycerate <=> ADP + 3-Phospho-D-glyceroyl phosphate (R01512, EC 2.7.2.3). Catalysed by phosphoglycerate kinase: HTY51_17180.
(4) 3-Phospho-D-glycerate <=> 2-Phospho-D-glycerate. 2-Phospho-D-glycerate <=> 3-Phospho-D-glycerate (R01518, EC 5.4.2.11). Catalysed by 2,3-bisphosphoglycerate-dependent phosphoglycerate mutase: gpmA (HTY51_01870); 2,3-bisphosphoglycerate-dependent phosphoglycerate mutase: HTY51_00715, HTY51_01935.
(5) 2-Phospho-D-glycerate <=> Phosphoenolpyruvate. 2-Phospho-D-glycerate <=> Phosphoenolpyruvate + H2O (R00658, EC 4.2.1.11). Catalysed by enolase 1/2/3: eno (HTY51_10385).
(6) Phosphoenolpyruvate => Pyruvate. ATP + Pyruvate <=> ADP + Phosphoenolpyruvate (R00200, EC 2.7.1.40). Catalysed by pyruvate kinase: pyk (HTY51_17185).

[Pentose phosphate pathway, non-oxidative phase, fructose-6P => ribose-5P (module M00007, complete in this genome)]
(1) D-Fructose 6-phosphate + D-Glyceraldehyde 3-phosphate <=> D-Erythrose 4-phosphate + D-Xylulose 5-phosphate (R01067, EC 2.2.1.1). Catalysed by transketolase: tkt (HTY51_01270), tkt (HTY51_16900).
(2) D-Erythrose 4-phosphate + D-Fructose 6-phosphate <=> Sedoheptulose 7-phosphate + D-Glyceraldehyde 3-phosphate. Sedoheptulose 7-phosphate + D-Glyceraldehyde 3-phosphate <=> D-Erythrose 4-phosphate + D-Fructose 6-phosphate (R08575, EC 2.2.1.2). Catalysed by transaldolase: tal (HTY51_13760).
(3) Sedoheptulose 7-phosphate + D-Glyceraldehyde 3-phosphate <=> D-Ribose 5-phosphate + D-Xylulose 5-phosphate (R01641, EC 2.2.1.1). Catalysed by transketolase: tkt.
(4) D-Xylulose 5-phosphate <=> D-Ribulose 5-phosphate. D-Ribulose 5-phosphate <=> D-Xylulose 5-phosphate (R01529, EC 5.1.3.1). Catalysed by ribulose-phosphate 3-epimerase: rpe (HTY51_17925).
(5) D-Ribulose 5-phosphate <=> D-Ribose 5-phosphate. D-Ribose 5-phosphate <=> D-Ribulose 5-phosphate (R01056, EC 5.3.1.6). Catalysed by ribose 5-phosphate isomerase A: rpiA (HTY51_06740).

[Citrate cycle, first carbon oxidation, oxaloacetate => 2-oxoglutarate (module M00010, complete in this genome)]
(1) Oxaloacetate + Acetyl-CoA <=> Citrate. Citrate + CoA <=> Acetyl-CoA + H2O + Oxaloacetate (R00351, EC 2.3.3.1). Catalysed by citrate synthase: gltA (HTY51_03615).
(2) Citrate => Isocitrate. Citrate <=> cis-Aconitate + H2O (R01325, EC 4.2.1.3). Catalysed by aconitate hydratase 2 / 2-methylisocitrate dehydratase: acnB (HTY51_03660). Then: Isocitrate <=> cis-Aconitate + H2O (R01900, EC 4.2.1.3). Catalysed by aconitate hydratase 2 / 2-methylisocitrate dehydratase: acnB. Alternatively: Citrate <=> Isocitrate (R01324, EC 4.2.1.3). Catalysed by aconitate hydratase 2 / 2-methylisocitrate dehydratase: acnB.
(3) Isocitrate => 2-Oxoglutarate. Isocitrate + NADP+ <=> Oxalosuccinate + NADPH + H+ (R01899, EC 1.1.1.42). Catalysed by isocitrate dehydrogenase: HTY51_09420. Then: Oxalosuccinate <=> 2-Oxoglutarate + CO2 (R00268, EC 1.1.1.42). Catalysed by isocitrate dehydrogenase: HTY51_09420. Alternatively: Isocitrate + NADP+ <=> 2-Oxoglutarate + CO2 + NADPH + H+ (R00267, EC 1.1.1.42). Catalysed by isocitrate dehydrogenase: HTY51_09420.

[Glyoxylate cycle (module M00012, complete in this genome)]
(1) Acetyl-CoA + Oxaloacetate <=> Citrate. Reaction R00351 (gltA), as in step 1 of module M00010.
(2) Citrate => cis-Aconitate. Reaction R01325 (acnB), as in step 2 of module M00010.
(3) cis-Aconitate => Isocitrate. Reaction R01900 (acnB), as in step 2 of module M00010.
(4) Isocitrate => Glyoxylate. Isocitrate <=> Succinate + Glyoxylate (R00479, EC 4.1.3.1). Catalysed by isocitrate/methylisocitrate lyase: aceA (HTY51_08840).
(5) Acetyl-CoA + Glyoxylate <=> (S)-Malate. (S)-Malate + CoA <=> Acetyl-CoA + H2O + Glyoxylate (R00472, EC 2.3.3.9). Catalysed by malate synthase: HTY51_17695.
(6) (S)-Malate <=> Oxaloacetate. Reaction R00342.

[Reductive pentose phosphate cycle (Calvin cycle) (module M00165, partly present)]
(1) CO2 + D-Ribulose 1,5-bisphosphate => 3-Phospho-D-glycerate. D-Ribulose 1,5-bisphosphate + CO2 + H2O <=> 2 3-Phospho-D-glycerate (R00024, EC 4.1.1.39). Catalysed by ribulose-bisphosphate carboxylase large chain: HTY51_01240; ribulose-bisphosphate carboxylase small chain: HTY51_01245.
(2) 3-Phospho-D-glycerate <=> 3-Phospho-D-glyceroyl phosphate. Reaction R01512 (HTY51_17180), as in step 3 of module M00002.
(3) 3-Phospho-D-glyceroyl phosphate <=> D-Glyceraldehyde 3-phosphate. Reaction R01061 (gap), as in step 2 of module M00002.
(4) D-Glyceraldehyde 3-phosphate <=> Glycerone phosphate. Reaction R01015.
(5) D-Glyceraldehyde 3-phosphate + Glycerone phosphate <=> D-Fructose 1,6-bisphosphate. Reaction R01068.
(6) D-Fructose 1,6-bisphosphate => D-Fructose 6-phosphate. D-Fructose 1,6-bisphosphate + H2O <=> D-Fructose 6-phosphate + Orthophosphate (R00762, EC 3.1.3.11). Catalysed by fructose-1,6-bisphosphatase I / sedoheptulose-1,7-bisphosphatase: HTY51_01260.
(7) D-Fructose 6-phosphate + D-Glyceraldehyde 3-phosphate <=> D-Erythrose 4-phosphate + D-Xylulose 5-phosphate. Reaction R01067 (tkt), as in step 1 of module M00007.
(8) D-Erythrose 4-phosphate + Glycerone phosphate => Sedoheptulose 1,7-bisphosphate. Reaction R01829.
(9) From the product of step 7: D-Erythrose 4-phosphate + D-Fructose 6-phosphate <=> Sedoheptulose 7-phosphate + D-Glyceraldehyde 3-phosphate. Reaction R08575 (tal), as in step 2 of module M00007.
(10) From the product of step 8: Sedoheptulose 1,7-bisphosphate => Sedoheptulose 7-phosphate. Sedoheptulose 1,7-bisphosphate + H2O <=> Sedoheptulose 7-phosphate + Orthophosphate (R01845, EC 3.1.3.11, 3.1.3.37). Catalysed by fructose-1,6-bisphosphatase I / sedoheptulose-1,7-bisphosphatase: HTY51_01260.
(11) Sedoheptulose 7-phosphate + D-Glyceraldehyde 3-phosphate <=> D-Ribose 5-phosphate + D-Xylulose 5-phosphate. Reaction R01641 (tkt), as in step 3 of module M00007.
(12) D-Ribose 5-phosphate <=> D-Ribulose 5-phosphate. Reaction R01056 (rpiA), as in step 5 of module M00007.
(13) From the product of step 11: D-Xylulose 5-phosphate <=> D-Ribulose 5-phosphate. Reaction R01529 (rpe), as in step 4 of module M00007.
(14) D-Ribulose 5-phosphate => D-Ribulose 1,5-bisphosphate. Reaction R01523.

[Citrate cycle (TCA cycle, Krebs cycle) (module M00009, partly present)]
(1) Acetyl-CoA + Oxaloacetate <=> Citrate. Reaction R00351 (gltA), as in step 1 of module M00010.
(2) Citrate => Isocitrate. Reaction R01325 (acnB), as in step 2 of module M00010. Then: Reaction R01900 (acnB), as in step 2 of module M00010. Alternatively: Reaction R01324 (acnB), as in step 2 of module M00010.
(3) Isocitrate => 2-Oxoglutarate. Reaction R01899 (HTY51_09420), as in step 3 of module M00010. Then: Reaction R00268 (HTY51_09420), as in step 3 of module M00010. Alternatively: Reaction R00267 (HTY51_09420), as in step 3 of module M00010.
(4) 2-Oxoglutarate + Enzyme N6-(lipoyl)lysine => [Dihydrolipoyllysine-residue succinyltransferase] S-succinyldihydrolipoyllysine. 2-Oxoglutarate + Thiamin diphosphate <=> 3-Carboxy-1-hydroxypropyl-ThPP + CO2 (R00621, EC 1.2.4.2). Catalysed by 2-oxoglutarate dehydrogenase E1 component: HTY51_08710. Then: 3-Carboxy-1-hydroxypropyl-ThPP + Enzyme N6-(lipoyl)lysine <=> [Dihydrolipoyllysine-residue succinyltransferase] S-succinyldihydrolipoyllysine + Thiamin diphosphate (R03316, EC 1.2.4.2). Catalysed by 2-oxoglutarate dehydrogenase E1 component: HTY51_08710. Alternatively: 2-Oxoglutarate + Enzyme N6-(lipoyl)lysine <=> [Dihydrolipoyllysine-residue succinyltransferase] S-succinyldihydrolipoyllysine + CO2 (R01700, EC 1.2.4.2). Catalysed by 2-oxoglutarate dehydrogenase E1 component: HTY51_08710.
(5) [Dihydrolipoyllysine-residue succinyltransferase] S-succinyldihydrolipoyllysine => Succinyl-CoA + Enzyme N6-(dihydrolipoyl)lysine. Succinyl-CoA + Enzyme N6-(dihydrolipoyl)lysine <=> CoA + [Dihydrolipoyllysine-residue succinyltransferase] S-succinyldihydrolipoyllysine (R02570, EC 2.3.1.61). Catalysed by 2-oxoglutarate dehydrogenase E2 component (dihydrolipoamide succinyltransferase): odhB (HTY51_08705).
(6) Enzyme N6-(dihydrolipoyl)lysine => Enzyme N6-(lipoyl)lysine. Enzyme N6-(dihydrolipoyl)lysine + NAD+ <=> Enzyme N6-(lipoyl)lysine + NADH + H+ (R07618, EC 1.8.1.4). Catalysed by dihydrolipoyl dehydrogenase: lpdA (HTY51_06780), lpdA (HTY51_08695).
(7) Succinyl-CoA <=> Succinate. ATP + Succinate + CoA <=> ADP + Orthophosphate + Succinyl-CoA (R00405, EC 6.2.1.5). Catalysed by succinyl-CoA synthetase alpha subunit: sucD (HTY51_16970); succinyl-CoA synthetase beta subunit: sucC (HTY51_16965).
(8) Succinate <=> Fumarate. Quinone + Succinate <=> Hydroquinone + Fumarate (R02164, EC 1.3.5.1). Catalysed by succinate dehydrogenase iron-sulfur subunit: HTY51_03625; succinate dehydrogenase cytochrome b subunit: sdhC (HTY51_03640); succinate dehydrogenase membrane anchor subunit: sdhD (HTY51_03635).
(9) Fumarate <=> (S)-Malate. (S)-Malate <=> Fumarate + H2O (R01082, EC 4.2.1.2). Catalysed by fumarate hydratase, class II: fumC (HTY51_05135).
(10) (S)-Malate => Oxaloacetate. Reaction R00342 or R00361.

[Serine biosynthesis, glycerate-3P => serine (module M00020, partly present)]
(1) 3-Phospho-D-glycerate => 3-Phosphonooxypyruvate. Reaction R01513.
(2) 3-Phosphonooxypyruvate => O-Phospho-L-serine. O-Phospho-L-serine + 2-Oxoglutarate <=> 3-Phosphonooxypyruvate + L-Glutamate (R04173, EC 2.6.1.52). Catalysed by phosphoserine aminotransferase: serC (HTY51_04765).
(3) O-Phospho-L-serine => L-Serine. O-Phospho-L-serine + H2O <=> L-Serine + Orthophosphate (R00582, EC 3.1.3.3). Catalysed by phosphoserine phosphatase: serB (HTY51_08465).

[Further reactions]
- Acetyl-CoA => Malonyl-CoA. ATP + Acetyl-CoA + HCO3- <=> ADP + Orthophosphate + Malonyl-CoA (R00742, EC 6.4.1.2). Catalysed by acetyl-CoA carboxylase, biotin carboxylase subunit: accC (HTY51_13895); acetyl-CoA carboxylase carboxyl transferase subunit beta: HTY51_03560.
- (R)-Methylmalonyl-CoA <=> Succinyl-CoA (R00833, EC 5.4.99.2). Catalysed by methylmalonyl-CoA mutase: scpA (HTY51_06525).
- (S)-3-Hydroxybutanoyl-CoA <=> Acetoacetyl-CoA. (S)-3-Hydroxybutanoyl-CoA + NAD+ <=> Acetoacetyl-CoA + NADH + H+ (R01975, EC 1.1.1.35). Catalysed by 3-hydroxyacyl-CoA dehydrogenase: HTY51_07405, HTY51_14270.
- Acetoacetyl-CoA <=> Acetyl-CoA. 2 Acetyl-CoA <=> CoA + Acetoacetyl-CoA (R00238, EC 2.3.1.9). Catalysed by acetyl-CoA C-acetyltransferase: HTY51_00210, HTY51_06895, HTY51_07410.
- Pyruvate => Phosphoenolpyruvate. ATP + Pyruvate + H2O <=> AMP + Phosphoenolpyruvate + Orthophosphate (R00199, EC 2.7.9.2). Catalysed by pyruvate, water dikinase: ppsA (HTY51_09150).
- Phosphoenolpyruvate => Oxaloacetate. Orthophosphate + Oxaloacetate <=> H2O + Phosphoenolpyruvate + CO2 (R00345, EC 4.1.1.31). Catalysed by phosphoenolpyruvate carboxylase: ppc (HTY51_11375).
- Acetoacetyl-CoA <=> (R)-3-Hydroxybutanoyl-CoA. (R)-3-Hydroxybutanoyl-CoA + NADP+ <=> Acetoacetyl-CoA + NADPH + H+ (R01977, EC 1.1.1.36). Catalysed by acetoacetyl-CoA reductase: phbB (HTY51_06900).
- alpha-D-Glucose 6-phosphate <=> D-Fructose 6-phosphate (R13199, EC 5.3.1.9). Catalysed by glucose-6-phosphate isomerase: pgi (HTY51_13755).
- D-Ribulose 1,5-bisphosphate => 2-Phosphoglycolate + 3-Phospho-D-glycerate. D-Ribulose 1,5-bisphosphate + Oxygen <=> 3-Phospho-D-glycerate + 2-Phosphoglycolate (R03140, EC 4.1.1.39). Catalysed by ribulose-bisphosphate carboxylase large chain: HTY51_01240; ribulose-bisphosphate carboxylase small chain: HTY51_01245.
- Hydrogen peroxide => Oxygen. 2 Hydrogen peroxide <=> Oxygen + 2 H2O (R00009, EC 1.11.1.6). Catalysed by catalase: HTY51_01120.
- Glyoxylate + L-Glutamate => 2-Oxoglutarate + Glycine. Glycine + 2-Oxoglutarate <=> Glyoxylate + L-Glutamate (R00372, EC 2.6.1.44). Catalysed by alanine-glyoxylate transaminase / serine-glyoxylate transaminase / serine-pyruvate transaminase: HTY51_05375.
- Glyoxylate => Glycine. L-Alanine + Glyoxylate <=> Pyruvate + Glycine (R00369, EC 2.6.1.44). Catalysed by alanine-glyoxylate transaminase / serine-glyoxylate transaminase / serine-pyruvate transaminase: HTY51_05375.
- L-Serine + Glyoxylate <=> Hydroxypyruvate + Glycine (R00588, EC 2.6.1.45). Catalysed by alanine-glyoxylate transaminase / serine-glyoxylate transaminase / serine-pyruvate transaminase: HTY51_05375.
- Glycine => Ammonia. Glycine + Tetrahydrofolate + NAD+ <=> 5,10-Methylenetetrahydrofolate + Ammonia + CO2 + NADH + H+ (R01221, EC 1.4.1.27). Catalysed by dihydrolipoyl dehydrogenase: lpdA.
- Acetate => Acetyl-CoA. ATP + Acetate + CoA <=> AMP + Diphosphate + Acetyl-CoA (R00235, EC 6.2.1.1). Catalysed by acetyl-CoA synthetase: acs (HTY51_06300).
- 10-Formyltetrahydrofolate => 5,10-Methenyltetrahydrofolate. 5,10-Methenyltetrahydrofolate + H2O <=> 10-Formyltetrahydrofolate + H+ (R01655, EC 3.5.4.9). Catalysed by methylenetetrahydrofolate dehydrogenase (NADP+) / methenyltetrahydrofolate cyclohydrolase: folD (HTY51_06755).
- 5,10-Methenyltetrahydrofolate => 5,10-Methylenetetrahydrofolate. 5,10-Methylenetetrahydrofolate + NADP+ <=> 5,10-Methenyltetrahydrofolate + NADPH (R01220, EC 1.5.1.5). Catalysed by methylenetetrahydrofolate dehydrogenase (NADP+) / methenyltetrahydrofolate cyclohydrolase: folD.
- 5,10-Methylenetetrahydrofolate => 5-Methyltetrahydrofolate. 5-Methyltetrahydrofolate + NAD+ <=> 5,10-Methylenetetrahydrofolate + NADH + H+ (R07168, EC 1.5.1.54). Catalysed by methylenetetrahydrofolate reductase (NADH): metF (HTY51_00345).
- Dihydrolipoylprotein => Lipoylprotein. Dihydrolipoylprotein + NAD+ <=> Lipoylprotein + NADH + H+ (R03815, EC 1.8.1.4). Catalysed by dihydrolipoyl dehydrogenase: lpdA.
- L-Serine => O-Acetyl-L-serine. L-Serine + Acetyl-CoA <=> O-Acetyl-L-serine + CoA (R00586, EC 2.3.1.30). Catalysed by serine O-acetyltransferase: cysE (HTY51_10960).
- (Z)-But-2-ene-1,2,3-tricarboxylate <=> (2S,3R)-3-Hydroxybutane-1,2,3-tricarboxylate. (2S,3R)-3-Hydroxybutane-1,2,3-tricarboxylate <=> (Z)-But-2-ene-1,2,3-tricarboxylate + H2O (R04425, EC 4.2.1.99). Catalysed by aconitate hydratase 2 / 2-methylisocitrate dehydratase: acnB.
- Pyruvate => Acetyl-CoA. Pyruvate + CoA + NAD+ <=> Acetyl-CoA + CO2 + NADH + H+ (R00209, EC 1.2.1.104). Catalysed by pyruvate dehydrogenase E1 component: aceE (HTY51_06770); dihydrolipoyl dehydrogenase: lpdA; pyruvate dehydrogenase E2 component (dihydrolipoyllysine-residue acetyltransferase): aceF (HTY51_06775).
- Succinate semialdehyde <=> 4-Hydroxybutanoic acid. 4-Hydroxybutanoic acid + NAD+ <=> Succinate semialdehyde + NADH + H+ (R01644, EC 1.1.1.61). Catalysed by 4-hydroxybutyrate dehydrogenase: HTY51_07480.
- (S)-3-Hydroxybutanoyl-CoA <=> Acetoacetyl-CoA. (S)-3-Hydroxybutanoyl-CoA + NADP+ <=> Acetoacetyl-CoA + NADPH + H+ (R01976, EC 1.1.1.157). Catalysed by 3-hydroxybutyryl-CoA dehydrogenase: HTY51_09500.
- 2-Oxoglutarate => Succinyl-CoA. 2-Oxoglutarate + CoA + NAD+ <=> Succinyl-CoA + CO2 + NADH + H+ (R08549, EC 1.2.1.105). Catalysed by 2-oxoglutarate dehydrogenase E1 component: HTY51_08710; dihydrolipoyl dehydrogenase: lpdA; 2-oxoglutarate dehydrogenase E2 component (dihydrolipoamide succinyltransferase): odhB.
- alpha-D-Glucose 6-phosphate <=> beta-D-Fructose 6-phosphate (R02740, EC 5.3.1.9). Catalysed by glucose-6-phosphate isomerase: pgi.
- L-Serine => Ammonia + Pyruvate. L-Serine <=> Pyruvate + Ammonia (R00220, EC 4.3.1.19). Catalysed by threonine dehydratase: ilvA (HTY51_13795).
- Formate => CO2. Formate + NAD+ <=> H+ + CO2 + NADH (R00519, EC 1.17.1.9). Catalysed by formate dehydrogenase iron-sulfur subunit: HTY51_04395; formate dehydrogenase subunit gamma: HTY51_12495.
- Formaldehyde => Formate. S-Formylglutathione + H2O <=> Formate + Glutathione (R00527, EC 3.1.2.12). Catalysed by S-formylglutathione hydrolase: fghA (HTY51_14885).

[Modules complete in this genome]
- Citrate cycle, first carbon oxidation, oxaloacetate => 2-oxoglutarate (M00010)
- Citrate cycle, second carbon oxidation, 2-oxoglutarate => oxaloacetate (M00011)
- Glyoxylate cycle (M00012)
- Glycolysis, core module involving three-carbon compounds (M00002)
- Pentose phosphate pathway, non-oxidative phase, fructose-6P => ribose-5P (M00007)
- Pyruvate oxidation, pyruvate => acetyl-CoA (M00307)
